Nostoc-punctiforme (paromita98/RECONSTRUCTION-OF-GENOME-SCALE-METABOLIC-MODEL): PWY-8086-GS
Organism: Nostoc punctiforme
10 reactions and 6 genes.

1. (S)-malate:NAD+ oxidoreductase (rxn00248_c0), EC 1.1.1.37
   NAD + L-Malate ⇌ H+ + NADH + Oxaloacetate  (cytosol)
   Genes: NC_010628_1_4950646_4949783
   KEGG R00342; MetaNetX MNXR101439

2. (S)-Lactate:NAD+ oxidoreductase (rxn00499_c0), EC 1.1.1.27
   NAD + L-Lactate ⇌ H+ + Pyruvate + NADH  (cytosol)
   KEGG R00703; MetaNetX MNXR101040

3. (S)-malate hydro-lyase (fumarate-forming) (rxn00799_c0), EC 4.2.1.2
   L-Malate ⇌ H2O + Fumarate  (cytosol)
   Genes: NC_010628_1_3176410_3177783
   KEGG R01082; MetaNetX MNXR99705

4. fumarate reductase (rxn08527_c0), EC 1.3.5.1
   Fumarate + Menaquinol 8 → Succinate + Menaquinone 8  (cytosol)
   Genes: NC_010628_1_3432224_3430503

5. succinate dehydrogenase (menaquinol 7:0 proton) (rxn13706_c0), EC 1.3.5.1
   Fumarate [cytosol] + mql7 [extracellular space] ⇌ Succinate [cytosol] + Menaquinone 7 [extracellular space]
   Genes: NC_010628_1_3432224_3430503

6. fumarate reductase (rxn08528_c0), EC 1.3.5.1
   Fumarate + 2-Demethylmenaquinol 8 → Succinate + 2-Demethylmenaquinone 8  (cytosol)
   Genes: NC_010628_1_3432224_3430503

7. fumarate reductase (rxn10619_c0), EC 1.3.5.1, 1.3.5.4
   Fumarate + Menaquinol6 → Succinate + Menaquinone6  (cytosol)
   Genes: NC_010628_1_3432143_3430485

8. succinate dehydrogenase (methylmenaquinol 7: 0proton) (rxn13707_c0), EC 1.3.5.1
   Fumarate [cytosol] + methymenaquinol 7 [extracellular space] → Succinate [cytosol] + methylmenaquinone 7 [extracellular space]
   Genes: NC_010628_1_3432224_3430503

9. 3-Mercaptolactate:NAD+ oxidoreductase (rxn02228_c0), EC 1.1.1.27
   NAD + 3-Mercaptolactate ⇌ H+ + NADH + Mercaptopyruvate  (cytosol)
   KEGG R03104; MetaNetX MNXR107949

10. methylmalonyl-CoA carboxy-lyase (rxn15539_c0), EC 4.1.1.9
   H+ + L-methylmalonyl-CoA → CO2 + Propionyl-CoA  (cytosol)
   Genes: NC_010628_1_2515311_2514097 or NC_010628_1_5668085_5666871